One subsystem of AGORA2 Escherichia coli KTE188, a genome-scale metabolic model of Escherichia coli KTE188, version 2.01: 3 reactions and 4 genes.

reaction | equation | compartment | EC | gene rule | PMID
2-Isopentenyl-diphosphate:ATP delta2-isopentenyltransferase | ATP + Dimethylallyl diphosphate + H+ <=> Isopentenyladenosine-5-triphosphate + Diphosphate | cytosol | - | A13M_RS05755 or WP_000764731.1 | -
O-Acetyl-L-serine acetate-lyase (adding N6-substituted adenine) | O-Acetyl-L-serine + trans-Zeatin <=> Acetate + H+ + Lupinate | cytosol | - | WP_001192278.1 or WP_001109213.1 | -
2-Isopentenyl-diphosphate:ADP delta2-isopentenyltransferase | ADP + Dimethylallyl diphosphate + H+ <=> Isopnetenyladenosine-5-diphosphate + Diphosphate | cytosol | - | WP_000764731.1 or A13M_RS05755 | -

Subsystem: Zeatin biosynthesis